Cardiolipin Biosynthesis CL(i-12:0/a-13:0/18:2(9Z,11Z)/i-22:0) (SMP0049462, PW050370)

Organism: Homo sapiens
Category: Disease

Steps
1. NADH + Dihydroxyacetone phosphate + Hydrogen Ion => NAD + Glycerol 3-phosphate; catalysed by Glycerol-3-phosphate dehydrogenase [NAD(+)], cytoplasmic (GPD1)
2. Isododecanoyl-CoA + Glycerol 3-phosphate => Coenzyme A + LPA(i-12:0/0:0); catalysed by Glycerol-3-phosphate acyltransferase 1, mitochondrial (GPAM)
3. LPA(i-12:0/0:0) + Anteisotridecanoyl-CoA => Coenzyme A + PA(i-12:0/a-13:0); catalysed by 1-acyl-sn-glycerol-3-phosphate acyltransferase epsilon (AGPAT5)
4. Cytidine triphosphate + PA(i-12:0/a-13:0) => CDP-DG(i-12:0/a-13:0) + Pyrophosphate; catalysed by Phosphatidate cytidylyltransferase 2 (CDS2); EC 2.7.7.41
5. CDP-DG(i-12:0/a-13:0) + Glycerol 3-phosphate => Cytidine monophosphate + PGP(i-12:0/a-13:0); catalysed by CDP-diacylglycerol--glycerol-3-phosphate 3-phosphatidyltransferase, mitochondrial (PGS1); EC 2.7.8.5
6. Water + PGP(i-12:0/a-13:0) => PG(i-12:0/a-13:0) + Phosphate; catalysed by Phosphatidylglycerophosphatase and protein-tyrosine phosphatase 1 (PTPMT1)
7. CDP-DG(18:2(9Z,11Z)/i-22:0) + PG(i-12:0/a-13:0) => Cytidine monophosphate + CL(i-12:0/a-13:0/18:2(9Z,11Z)/i-22:0); catalysed by Cardiolipin synthase (CRLS1)

Linked pathways
Glycolysis via Dihydroxyacetone phosphate

Proteins
Phosphatidate cytidylyltransferase 2 (CDS2, O95674); Cardiolipin synthase (CRLS1, Q9UJA2); CDP-diacylglycerol--glycerol-3-phosphate 3-phosphatidyltransferase, mitochondrial (PGS1, Q32NB8); Glycerol-3-phosphate acyltransferase 1, mitochondrial (GPAM, Q9HCL2); Glycerol-3-phosphate dehydrogenase [NAD(+)], cytoplasmic (GPD1, P21695); Phosphatidylglycerophosphatase and protein-tyrosine phosphatase 1 (PTPMT1, Q8WUK0); 1-acyl-sn-glycerol-3-phosphate acyltransferase epsilon (AGPAT5, Q9NUQ2)

Metabolites
Anteisotridecanoyl-CoA; CDP-DG(18:2(9Z,11Z)/i-22:0); CDP-DG(i-12:0/a-13:0); CL(i-12:0/a-13:0/18:2(9Z,11Z)/i-22:0); Coenzyme A; Cytidine monophosphate; Cytidine triphosphate; Dihydroxyacetone phosphate; Glycerol 3-phosphate; Hydrogen Ion; Isododecanoyl-CoA; LPA(i-12:0/0:0); NAD; NADH; PA(i-12:0/a-13:0); PG(i-12:0/a-13:0); PGP(i-12:0/a-13:0); Phosphate; Pyrophosphate; Water

Summary
Cardiolipin (CL) is an important component of the inner mitochondrial membrane where it constitutes about 20% of the total lipid composition. It is essential for the optimal function of numerous enzymes that are involved in mitochondrial energy metabolism. (Wikipedia) Cardiolipin biosynthesis occurs mainly in the mitochondria, but there also exists an alternative synthesis route for CDP-diacylglycerol that takes place in the endoplasmic reticulum. This second route may supplement this pathway. All membrane-localized enzymes are coloured dark green in the image. First, dihydroxyacetone phosphate (or glycerone phosphate) from glycolysis is used by the cytosolic enzyme glycerol-3-phosphate dehydrogenase [NAD(+)] to synthesize sn-glycerol 3-phosphate. Second, the mitochondrial outer membrane enzyme glycerol-3-phosphate acyltransferase esterifies an acyl-group to the sn-1 position of sn-glycerol 3-phosphate to form 1-acyl-sn-glycerol 3-phosphate (lysophosphatidic acid or LPA). Third, the enzyme 1-acyl-sn-glycerol-3-phosphate acyltransferase converts LPA into phosphatidic acid (PA or 1,2-diacyl-sn-glycerol 3-phosphate) by esterifying an acyl-group to the sn-2 position of the glycerol backbone. PA is then transferred to the inner mitochondrial membrane to continue cardiolipin synthesis. Fourth, magnesium-dependent phosphatidate cytidylyltransferase catalyzes the conversion of PA into CDP-diacylglycerol. Fifth, CDP-diacylglycerol--glycerol-3-phosphate 3-phosphatidyltransferase synthesizes phosphatidylglycerophosphate (PGP). Sixth, phosphatidylglycerophosphatase and protein-tyrosine phosphatase dephosphorylates PGP to form phosphatidylglycerol (PG). Last, cardiolipin synthase catalyzes the synthesis of cardiolipin by transferring a phosphatidyl group from a second CDP-diacylglycerol to PG. It requires a divalent metal cation cofactor. Newly synthesized cardiolipins undergo remodeling, a process carried out by the enzyme tafazzin. A mutated tafazzin gene disrupts this post-synthetic remodeling and causes Barth syndrome (BTHS), an X-linked human disease (PMID: 16973164). BTHS patients seem to lack acyl specificity and consequently, many potential cardiolipin species can exist (PMID: 16226238).

References
PMID 16678169, PMID 21173190, PMID 22409430, PMID 18238778, PMID 16460752, PMID 24549054, PMID 7772607, PMID 14702039, PMID 17974005